Propanoyl-CoA Degradation (PW527387)

Organism: Escherichia coli str. K-12 substr. DH10B
Category: Metabolic
Propagated by homology from PW002057

Summary:
The degradation of propanoyl-CoA starts with propanoyl-CoA undergoing a decarboxylase reaction by reacting with hydrogen carbonate and ATP resulting in the release of a phosphate, an ADP, a hydrogen ion and an S-methylmalonyl-CoA. This compound in turn reacts through an epimerase reaction resulting in the release of a R-methylmalonyl-CoA. This compound in turn can undergo a reversible reaction through a methylmalonyl-CoA mutase resulting in the release of a succinyl-CoA. This compound can be converted back to R-methylmalonyl-CoA through a methylmalonyl-CoA mutase. Methylmalonyl-CoA can then be converted into propanoyl-CoA through a methylmalonyl CoA decarboxylase . This compound in turn reacts with a succinate through a propionyl-CoA succinate CoA transferase resulting in the release of a propanoate and a succinyl-CoA.